bigg_universe (cdanielmachado/carveme): Pentose and glucuronate interconversions
Organism: an organism or community that the file does not name
21 reactions.
The model file names no subsystems; reactions are grouped by the subsystem or pathway that their identifiers have in BiGG, VMH, KEGG or MetaCyc, so a group may be only a fragment of its pathway.

- Alpha-L-Arabinan (3 subunits) + 2 H2O <=> 3 L-Arabinose in the extracellular space. Alpha-N-arabinofuranosidase, no gene assigned.
- D-Arabitol [extracellular space] + H+ [extracellular space] <=> D-Arabitol [cytosol] + H+ [cytosol]. D-arabinitol transport in via proton symporter, no gene assigned.
- D-Arabitol + Nicotinamide adenine dinucleotide <=> H+ + Nicotinamide adenine dinucleotide - reduced + D-Xylulose in the cytosol. D-arabitol dehydrogenase (EC 1.1.1.11), no gene assigned.
- Nicotinamide adenine dinucleotide + Xylitol <=> H+ + Nicotinamide adenine dinucleotide - reduced + D-Xylulose in the cytosol. Xylitol dehydrogenase  D xyulose forming (EC 1.1.1.14, 1.1.1.9), no gene assigned.
- L-Arabinose + H+ + Nicotinamide adenine dinucleotide phosphate - reduced <=> L Arabinitol + Nicotinamide adenine dinucleotide phosphate in the cytosol. Arabinose reductase (EC 1.1.1.2, 1.1.1.21), no gene assigned.
- L Arabinitol + Nicotinamide adenine dinucleotide <=> H+ + Nicotinamide adenine dinucleotide - reduced + L-Xylulose in the cytosol. L-arabinitol 4-dehydrogenase (EC 1.1.1.12), no gene assigned.
- 3-Dehydro-L-gulonate + H+ <=> CO2 + L-Xylulose in the cytosol. Dehydro-L-gulonate decarboxylase (EC 4.1.1.34), no gene assigned.
- H+ + Nicotinamide adenine dinucleotide phosphate - reduced + L-Xylulose <=> Nicotinamide adenine dinucleotide phosphate + Xylitol in the cytosol. Xylulose reductase (EC 1.1.1.10), no gene assigned.
- D-Glucuronate + H+ + Nicotinamide adenine dinucleotide phosphate - reduced <=> L-gulonate + Nicotinamide adenine dinucleotide phosphate in the endoplasmic reticulum. Gulonate dehydrogenase, endoplasmic reticulum (EC 1.1.1.19, 1.1.1.2), no gene assigned.
- Nicotinamide adenine dinucleotide phosphate + D-ribitol 5-phosphate <=> 3 H+ + Nicotinamide adenine dinucleotide phosphate - reduced + D-Ribulose 5-phosphate in the cytosol. R5P2D, no gene assigned.
- Nicotinamide adenine dinucleotide + D-ribitol 5-phosphate <=> 3 H+ + Nicotinamide adenine dinucleotide - reduced + D-Ribulose 5-phosphate in the cytosol. R5P2D2, no gene assigned.
- ATP + D-Ribulose <=> ADP + H+ + D-Ribulose 5-phosphate in the cytosol. D-ribulokinase (D-ribulose) (EC 2.7.1.16, 2.7.1.47), no gene assigned.
- ATP + L-Ribulose <=> ADP + H+ + L-Ribulose 5-phosphate in the peroxisome/glyoxysome. L-ribulokinase (L-ribulose), no gene assigned.
- H+ [extracellular space] + Ribitol [extracellular space] <=> H+ [cytosol] + Ribitol [cytosol]. Ribitol transport in via proton symporter, no gene assigned.
- Nicotinamide adenine dinucleotide + Ribitol <=> H+ + Nicotinamide adenine dinucleotide - reduced + D-Ribulose in the cytosol. Ribitol dehydrogenase (EC 1.1.1.56), no gene assigned.
- H2O + UDP-D-glucuronate <=> D-Glucuronate 1-phosphate + 2 H+ + UMP in the cytosol. UDPglucuronate uridine-monophosphohydrolase, no gene assigned.
- D-Glucuronate 1-phosphate + H2O <=> D-Glucuronate + Phosphate in the cytosol. Glucuronate 1-phosphate phosphatase, no gene assigned.
- D-Glucuronate + H+ + Nicotinamide adenine dinucleotide phosphate - reduced <=> L-gulonate + Nicotinamide adenine dinucleotide phosphate in the cytosol. Gulonate dehydrogenase (EC 1.1.1.19, 1.1.1.2), no gene assigned.
- L-gulonate + Nicotinamide adenine dinucleotide <=> 3-Dehydro-L-gulonate + H+ + Nicotinamide adenine dinucleotide - reduced in the cytosol. L-gulonate 3-dehydrogenase (EC 1.1.1.45), no gene assigned.
- H2O + UDP-D-glucuronate <=> D-Glucuronate + H+ + UDP in the cytosol. UDP-glucuronate glucuronohydrolase (EC 2.4.1.17), no gene assigned.
- Nicotinamide adenine dinucleotide phosphate + D-Xylose <=> H+ + Nicotinamide adenine dinucleotide phosphate - reduced + D-Xylonolactone in the cytosol. D-xylose:NADP+ 1-oxidoreductase (EC 1.1.1.179), no gene assigned.